# Pyrimidine metabolism - Dechloromonas sp. TW-R-39-2
KEGG pathway dech00240
Organism: Dechloromonas sp. TW-R-39-2 (Prokaryotes > Bacteria > Betaproteobacteria > Dechloromonas)
Projected from a reference pathway through KEGG orthologs, so not all of it need apply to this organism.
Class: Metabolism > Nucleotide metabolism

Pyrimidine ribonucleotide biosynthesis, UMP => UDP/UTP,CDP/CTP (module M00052, complete in this genome)
1. UMP <=> UDP. ATP + UMP <=> ADP + UDP (R00158, EC 2.7.4.22). Catalysed by uridylate kinase: GBK02_09570.
2. UDP <=> UTP. ATP + UDP <=> ADP + UTP (R00156, EC 2.7.4.6). Catalysed by nucleoside-diphosphate kinase: GBK02_07225.
3. UTP => CTP. ATP + UTP + Ammonia <=> ADP + Orthophosphate + CTP (R00571, EC 6.3.4.2). Catalysed by CTP synthase: GBK02_10490. Alternatively: ATP + UTP + L-Glutamine + H2O <=> ADP + Orthophosphate + CTP + L-Glutamate (R00573, EC 6.3.4.2). Catalysed by CTP synthase: GBK02_10490.
4. CTP <=> CDP. ATP + CDP <=> ADP + CTP (R00570, EC 2.7.4.6). Catalysed by nucleoside-diphosphate kinase: GBK02_07225.

De novo pyrimidine biosynthesis, glutamine (+ PRPP) => UMP (module M00051, partly present)
1. L-Glutamine => Carbamoyl phosphate. 2 ATP + L-Glutamine + HCO3- + H2O <=> 2 ADP + Orthophosphate + L-Glutamate + Carbamoyl phosphate (R00575, EC 6.3.5.5). Catalysed by carbamoyl-phosphate synthase large subunit: carB (GBK02_13510); carbamoyl-phosphate synthase small subunit: carA (GBK02_13515).
2. Carbamoyl phosphate => N-Carbamoyl-L-aspartate. Carbamoyl phosphate + L-Aspartate <=> Orthophosphate + N-Carbamoyl-L-aspartate (R01397, EC 2.1.3.2). Catalysed by aspartate carbamoyltransferase catalytic subunit: GBK02_00495.
3. N-Carbamoyl-L-aspartate <=> (S)-Dihydroorotate. (S)-Dihydroorotate + H2O <=> N-Carbamoyl-L-aspartate (R01993, EC 3.5.2.3). Catalysed by dihydroorotase: GBK02_00490, pyrC (GBK02_04540).
4. (S)-Dihydroorotate <=> Orotate. (S)-Dihydroorotate + Fumarate <=> Orotate + Succinate (R01867, EC 1.3.98.1). Catalysed by dihydroorotate dehydrogenase (fumarate): GBK02_08400. Alternatively: (S)-Dihydroorotate + Quinone <=> Orotate + Hydroquinone (R01868, EC 1.3.5.2). Catalysed by dihydroorotate dehydrogenase: GBK02_12845.
5. Orotate + 5-Phospho-alpha-D-ribose 1-diphosphate <=> Orotidine 5'-phosphate. Orotidine 5'-phosphate + Diphosphate <=> Orotate + 5-Phospho-alpha-D-ribose 1-diphosphate (R01870, EC 2.4.2.10). Catalysed by orotate phosphoribosyltransferase: pyrE (GBK02_02335).
6. Orotidine 5'-phosphate => UMP. Orotidine 5'-phosphate <=> UMP + CO2 (R00965, EC 4.1.1.23). Catalysed by orotidine-5'-phosphate decarboxylase: pyrF (GBK02_15195).

Pyrimidine deoxyribonucleotide biosynthesis, UDP => dTTP (module M00938, partly present)
1. UDP => dUDP. dUDP + Thioredoxin disulfide + H2O <=> Thioredoxin + UDP (R02018, EC 1.17.4.1). Catalysed by ribonucleoside-diphosphate reductase alpha chain: GBK02_13385.
2. dUDP <=> dUTP. ATP + dUDP <=> ADP + dUTP (R02331, EC 2.7.4.6). Catalysed by nucleoside-diphosphate kinase: GBK02_07225.
3. dUTP => dUMP. dUTP + H2O <=> dUMP + Diphosphate (R02100, EC 3.6.1.23). Catalysed by dUTP diphosphatase: GBK02_06565.
4. dUMP => dTMP. dUMP + 5,10-Methylenetetrahydrofolate <=> Dihydrofolate + dTMP (R02101, EC 2.1.1.45). Catalysed by thymidylate synthase: GBK02_04965.
5. dTMP => dTDP. ATP + dTMP <=> ADP + dTDP (R02094, EC 2.7.4.9). Catalysed by dTMP kinase: GBK02_10610.
6. dTDP <=> dTTP. ATP + dTDP <=> ADP + dTTP (R02093, EC 2.7.4.6). Catalysed by nucleoside-diphosphate kinase: GBK02_07225.

Deoxyribonucleotide biosynthesis, ADP/GDP/CDP/UDP => dATP/dGTP/dCTP/dUTP (module M00053, partly present)
1. ADP => dADP. dADP + Thioredoxin disulfide + H2O <=> Thioredoxin + ADP (R02017, EC 1.17.4.1). Catalysed by ribonucleoside-diphosphate reductase alpha chain: GBK02_13385.
2. dADP => dATP. ATP + dADP <=> ADP + dATP (R01137, EC 2.7.4.6). Catalysed by nucleoside-diphosphate kinase: GBK02_07225.
3. New starting compound: GDP => dGDP. dGDP + Thioredoxin disulfide + H2O <=> GDP + Thioredoxin (R02019, EC 1.17.4.1). Catalysed by ribonucleoside-diphosphate reductase alpha chain: GBK02_13385.
4. dGDP => dGTP. ATP + dGDP <=> ADP + dGTP (R01857, EC 2.7.4.6). Catalysed by nucleoside-diphosphate kinase: GBK02_07225.
5. New starting compound: CDP => dCDP. dCDP + Thioredoxin disulfide + H2O <=> Thioredoxin + CDP (R02024, EC 1.17.4.1). Catalysed by ribonucleoside-diphosphate reductase alpha chain: GBK02_13385.
6. dCDP <=> dCTP. ATP + dCDP <=> ADP + dCTP (R02326, EC 2.7.4.6). Catalysed by nucleoside-diphosphate kinase: GBK02_07225.
7. New starting compound: UDP => dUDP. Reaction R02018 (GBK02_13385), as in step 1 of module M00938.
8. dUDP <=> dUTP. Reaction R02331 (GBK02_07225), as in step 2 of module M00938.

Further reactions
  Uracil => UMP. UMP + Diphosphate <=> Uracil + 5-Phospho-alpha-D-ribose 1-diphosphate (R00966, EC 2.4.2.9). Catalysed by uracil phosphoribosyltransferase: GBK02_11545; pyrimidine operon attenuation protein / uracil phosphoribosyltransferase: pyrR (GBK02_00500).
  UMP => Uridine. UMP + H2O <=> Uridine + Orthophosphate (R00963, EC 3.1.3.5). Catalysed by 5'/3'-nucleotidase: surE (GBK02_11860).
  Uridine <=> Uracil. Uridine + Orthophosphate <=> Uracil + alpha-D-Ribose 1-phosphate (R01876, EC 2.4.2.2). Catalysed by purine/pyrimidine-nucleoside phosphorylase: GBK02_07030.
  dUMP => dUDP. ATP + dUMP <=> ADP + dUDP (R02098, EC 2.7.4.9). Catalysed by dTMP kinase: GBK02_10610.
  dUMP => Deoxyuridine. dUMP + H2O <=> Deoxyuridine + Orthophosphate (R02102, EC 3.1.3.5). Catalysed by 5'/3'-nucleotidase: surE.
  dTMP => Thymidine. dTMP + H2O <=> Thymidine + Orthophosphate (R01569, EC 3.1.3.5). Catalysed by 5'/3'-nucleotidase: surE.
  Thymidine <=> Thymine + 2-Deoxy-D-ribose 1-phosphate. Thymidine + Orthophosphate <=> Thymine + 2-Deoxy-D-ribose 1-phosphate (R01570, EC 2.4.2.2). Catalysed by purine/pyrimidine-nucleoside phosphorylase: GBK02_07030.
  dTTP => dTMP. dTTP + H2O <=> dTMP + Diphosphate (R11323, EC 3.6.1.-). Catalysed by nucleoside triphosphate pyrophosphatase: GBK02_02580.
  UTP => UMP. UTP + H2O <=> UMP + Diphosphate (R00662, EC 3.6.1.-). Catalysed by nucleoside triphosphate pyrophosphatase: GBK02_02580; UTP pyrophosphatase: GBK02_07630.
  CTP => CMP. CTP + H2O <=> CMP + Diphosphate (R00515, EC 3.6.1.-). Catalysed by nucleoside triphosphate pyrophosphatase: GBK02_02580.
  Cytosine <=> Cytidine. Cytidine + Orthophosphate <=> Cytosine + alpha-D-Ribose 1-phosphate (R02296, EC 2.4.2.2). Catalysed by purine/pyrimidine-nucleoside phosphorylase: GBK02_07030.
  CMP => Cytidine. CMP + H2O <=> Cytidine + Orthophosphate (R00511, EC 3.1.3.5). Catalysed by 5'/3'-nucleotidase: surE.
  dCMP => Deoxycytidine. dCMP + H2O <=> Deoxycytidine + Orthophosphate (R01664, EC 3.1.3.5). Catalysed by 5'/3'-nucleotidase: surE.
  2'-Deoxy-5-hydroxymethylcytidine-5'-diphosphate => 2'-Deoxy-5-hydroxymethylcytidine-5'-triphosphate. 2'-Deoxy-5-hydroxymethylcytidine-5'-diphosphate + ATP <=> 2'-Deoxy-5-hydroxymethylcytidine-5'-triphosphate + ADP (R00139, EC 2.7.4.6). Catalysed by nucleoside-diphosphate kinase: GBK02_07225.
  dCTP => dUTP. dCTP + H2O <=> dUTP + Ammonia (R02325, EC 3.5.4.13). Catalysed by dCTP deaminase: GBK02_04930.
  3'-UMP => Uridine. 3'-UMP + H2O <=> Uridine + Orthophosphate (R01877, EC 3.1.3.6). Catalysed by 5'/3'-nucleotidase: surE.
  3'-CMP => Cytidine. 3'-CMP + H2O <=> Cytidine + Orthophosphate (R02370, EC 3.1.3.6). Catalysed by 5'/3'-nucleotidase: surE.

Modules complete in this genome
  Pyrimidine ribonucleotide biosynthesis, UMP => UDP/UTP,CDP/CTP (M00052)
